Andres (Talon-Jost/SynCom): phosphopantothenate biosynthesis II
Organism: an organism or community that the file does not name
3 reactions and 1 gene.

reaction | equation | compartment | EC | gene rule | PMID
ATP:pantothenate 4'-phosphotransferase | ATP + Pantetheine => H+ + ADP + Phosphopantetheine | cytosol | 2.7.1.33 | gnl_DSMZ_unitig_0_quiver_consensus_6703753_6702872 | -
ATP:pantothenate 4'-phosphotransferase | ATP + N-Pantothenoylcysteine => H+ + ADP + (R)-4'-Phosphopantothenoyl-L-cysteine | cytosol | 2.7.1.33 | gnl_DSMZ_unitig_0_quiver_consensus_6703753_6702872 | -
ATP:pantothenate 4'-phosphotransferase | ATP + PAN => H+ + ADP + 4-phosphopantothenate | cytosol | 2.7.1.33 | gnl_DSMZ_unitig_0_quiver_consensus_6703753_6702872 | -